Cardiolipin Biosynthesis CL(a-13:0/a-13:0/i-17:0/20:0) (SMP0350370)

Organism: Homo sapiens
Category: Metabolite Pathway / Metabolic

Summary
Cardiolipin (CL) is an important component of the inner mitochondrial membrane where it constitutes about 20% of the total lipid composition. It is essential for the optimal function of numerous enzymes that are involved in mitochondrial energy metabolism (Wikipedia). Cardiolipin biosynthesis occurs mainly in the mitochondria, but there also exists an alternative synthesis route for CDP-diacylglycerol that takes place in the endoplasmic reticulum. This second route may supplement this pathway. All membrane-localized enzymes are coloured dark green in the image. First, dihydroxyacetone phosphate (or glycerone phosphate) from glycolysis is used by the cytosolic enzyme glycerol-3-phosphate dehydrogenase [NAD(+)] to synthesize sn-glycerol 3-phosphate. Second, the mitochondrial outer membrane enzyme glycerol-3-phosphate acyltransferase esterifies an acyl-group to the sn-1 position of sn-glycerol 3-phosphate to form 1-acyl-sn-glycerol 3-phosphate (lysophosphatidic acid or LPA). Third, the enzyme 1-acyl-sn-glycerol-3-phosphate acyltransferase converts LPA into phosphatidic acid (PA or 1,2-diacyl-sn-glycerol 3-phosphate) by esterifying an acyl-group to the sn-2 position of the glycerol backbone. PA is then transferred to the inner mitochondrial membrane to continue cardiolipin synthesis. Fourth, magnesium-dependent phosphatidate cytidylyltransferase catalyzes the conversion of PA into CDP-diacylglycerol. Fifth, CDP-diacylglycerol--glycerol-3-phosphate 3-phosphatidyltransferase synthesizes phosphatidylglycerophosphate (PGP). Sixth, phosphatidylglycerophosphatase and protein-tyrosine phosphatase dephosphorylates PGP to form phosphatidylglycerol (PG). Last, cardiolipin synthase catalyzes the synthesis of cardiolipin by transferring a phosphatidyl group from a second CDP-diacylglycerol to PG. It requires a divalent metal cation cofactor.

Proteins
Glycerol-3-phosphate dehydrogenase [NAD(+)], cytoplasmic (GPD1, P21695); 1-Acyl-sn-glycerol-3-phosphate acyltransferase epsilon (AGPAT5, Q9NUQ2); Phosphatidate cytidylyltransferase 2 (CDS2, O95674); CDP-diacylglycerol--glycerol-3-phosphate 3-phosphatidyltransferase, mitochondrial (PGS1, Q32NB8); Phosphatidylglycerophosphatase and protein-tyrosine phosphatase 1 (PTPMT1, Q8WUK0); Cardiolipin synthase (CRLS1, Q9UJA2); Glycerol-3-phosphate acyltransferase

Genes in the diagram
GPAM

Metabolites
Anteisotridecanoyl-CoA; CDP-DG(a-13:0/a-13:0); Coenzyme A; Cytidine monophosphate; Cytidine triphosphate; Dihydroxyacetone phosphate; Glycerol 3-phosphate; Hydrogen Ion; LysoPA(a-13:0/0:0); NAD; NADH; PA(a-13:0/a-13:0); PG(16:0/16:0); PGP(a-13:0/a-13:0); Phosphate; Pyrophosphate; Water

Reactions among these elements
1. Dihydroxyacetone phosphate + NADH => Glycerol 3-phosphate + NAD; catalysed by Glycerol-3-phosphate dehydrogenase [NAD(+)], cytoplasmic (GPD1)
2. Anteisotridecanoyl-CoA + Glycerol 3-phosphate => Coenzyme A + LysoPA(a-13:0/0:0); catalysed by Glycerol-3-phosphate acyltransferase (GPAM)
3. LysoPA(a-13:0/0:0) + Anteisotridecanoyl-CoA => PA(a-13:0/a-13:0) + Coenzyme A; catalysed by 1-Acyl-sn-glycerol-3-phosphate acyltransferase epsilon (AGPAT5)
4. Cytidine triphosphate + PA(a-13:0/a-13:0) => Pyrophosphate + CDP-DG(a-13:0/a-13:0); catalysed by Phosphatidate cytidylyltransferase 2 (CDS2)
5. CDP-DG(a-13:0/a-13:0) + Glycerol 3-phosphate => PGP(a-13:0/a-13:0) + Cytidine monophosphate; catalysed by CDP-diacylglycerol--glycerol-3-phosphate 3-phosphatidyltransferase, mitochondrial (PGS1)

References
PMID 16678169, PMID 21173190, PMID 22409430, PMID 16460752, PMID 24549054, PMID 7772607, PMID 14702039, PMID 17974005